SRR9222331.asm1 (Gibbons-Lab/2021_microbiome_course_data): Energy Production and Conversion
Organism: an organism or community that the file does not name
3 reactions and 3 genes.
The model file names no subsystems; reactions are grouped by the subsystem or pathway that their identifiers have in BiGG, VMH, KEGG or MetaCyc, so a group may be only a fragment of its pathway.

reaction | equation | compartment | EC | gene rule | PMID
6PHBG2: Salicin 6-phosphate glucohydrolase | H2O + Salicin 6-phosphate ⇌ 2-(Hydroxymethyl)phenol + Beta D glucose 6 phosphate | cytosol | - | k79_70_165 | -
GAPD_1: Glyceraldehyde-3-phosphate dehydrogenase | Glyceraldehyde 3-phosphate + Nicotinamide adenine dinucleotide + Phosphate → 3-Phospho-D-glyceroyl phosphate + Nicotinamide adenine dinucleotide - reduced + H+ | cytosol | - | k79_49_61 | -
PFK_4: Phosphofructokinase (s7p) | ATP + Sedoheptulose 7-phosphate → ADP + Sedoheptulose 1,7-bisphosphate + H+ | cytosol | - | k79_74_84 | -